Pyrimidine synthesis in Staphylococcus aureus M0460
Subsystem of AGORA2 Staphylococcus aureus M0460, a genome-scale metabolic model of Staphylococcus aureus M0460, version 2.01. It holds 23 reactions and 14 genes.

- 2 ATP + L-glutamine + H2O + Bicarbonate -> 2 ADP + Carbamoyl phosphate + L-glutamate + 2 H+ + phosphate in the cytosol. Carbamoyl-Phosphate Synthase (Glutamine-Hydrolysing) (EC 6.3.5.5), encoded by 1224932.3.632_4.peg or 1224932.3.633_1.peg.
- L-aspartate + Carbamoyl phosphate -> N-Carbamoyl-L-aspartate + H+ + phosphate in the cytosol. aspartate carbamoyltransferase (EC 2.1.3.2), encoded by 1224932.3.630_5.peg.
- (S)-dihydroorotate + H2O <-> N-Carbamoyl-L-aspartate + H+ in the cytosol. Dihydroorotase (EC 3.5.2.3), encoded by 1224932.3.631_6.peg.
- ATP + L-glutamine + H2O + UTP -> ADP + CTP + L-glutamate + 2 H+ + phosphate in the cytosol. CTP Synthase (Glutamine) (EC 6.3.4.2), encoded by 1224932.3.1607_19.peg.
- (S)-dihydroorotate + Ubiquinone-8 -> Orotate + Ubiquinol-8 in the cytosol. dihydoorotic acid dehydrogenase (quinone8) (EC 1.3.5.2), encoded by 1224932.3.2064_12.peg.
- Orotate + 5-Phospho-alpha-D-ribose 1-diphosphate -> Orotidine 5-phosphate + Diphosphate in the cytosol. Orotidine-5-phosphate pyrophosphate phosphoribosyltransferase (EC 2.4.2.10), encoded by 1224932.3.635_13.peg.
- H+ + Orotidine 5-phosphate -> CO2 + UMP in the cytosol. Orotidine-5-Phosphate Decarboxylase (EC 4.1.1.23), encoded by 1224932.3.634_14.peg.
- (S)-dihydroorotate + Menaquinone 8 -> Menaquinol 8 + Orotate in the cytosol. dihydroorotic acid (menaquinone-8) (EC 1.3.5.2), encoded by 1224932.3.2064_12.peg.
- ATP + Uridine -> ADP + H+ + UMP in the cytosol. Uridine Kinase (ATP:Uridine) (EC 2.7.1.213, 2.7.1.48), encoded by B965_RS09270.
- Cytidine + dCTP -> CMP + dCDP + H+ in the cytosol. cytidine kinase (dCTP:Cytidine) (EC 2.7.1.48), encoded by B965_RS09270.
- Cytidine + dUTP -> CMP + dUDP + H+ in the cytosol. cytidine kinase (dUTP:Cytidine) (EC 2.7.1.48), encoded by B965_RS09270.
- Cytidine + dATP -> CMP + dADP + H+ in the cytosol. cytidine kinase (dATP:Cytidine) (EC 2.7.1.48), encoded by B965_RS09270.
- Cytidine + dGTP -> CMP + dGDP + H+ in the cytosol. cytidine kinase (dGTP:Cytidine) (EC 2.7.1.48), encoded by B965_RS09270.
- Cytidine + dTTP -> CMP + dTDP + H+ in the cytosol. cytidine kinase (dTTP:Cytidine) (EC 2.7.1.48), encoded by B965_RS09270.
- GTP + Uridine -> GDP + H+ + UMP in the cytosol. uridine kinase (GTP:Uridine) (EC 2.7.1.48), encoded by B965_RS09270.
- ITP(3-) + Uridine -> H+ + IDP(3-) + UMP in the cytosol. uridine kinase (ITP:Uridine) (EC 2.7.1.48), encoded by B965_RS09270.
- Uridine + UTP -> H+ + UDP + UMP in the cytosol. uridine kinase (UTP:Uridine) (EC 2.7.1.48), encoded by B965_RS09270.
- dCTP + Uridine -> dCDP + H+ + UMP in the cytosol. uridine kinase (dCTP:Uridine) (EC 2.7.1.48), encoded by B965_RS09270.
- dUTP + Uridine -> dUDP + H+ + UMP in the cytosol. uridine kinase (dUTP:Uridine) (EC 2.7.1.48), encoded by B965_RS09270.
- dATP + Uridine -> dADP + H+ + UMP in the cytosol. uridine kinase (dATP:Uridine) (EC 2.7.1.48), encoded by B965_RS09270.
- dGTP + Uridine -> dGDP + H+ + UMP in the cytosol. uridine kinase (dGTP:Uridine) (EC 2.7.1.48), encoded by B965_RS09270.
- dTTP + Uridine -> dTDP + H+ + UMP in the cytosol. uridine kinase (dTTP:Uridine) (EC 2.7.1.48), encoded by B965_RS09270.
- alpha-D-Ribose 5-phosphate + uracil <-> H2O + Pseudouridine 5-phosphate in the cytosol. yUMP synthetase (EC 4.2.1.70), encoded by (B965_RS12650 and B965_RS07605) or (B965_RS08690 and unknown gene and B965_RS09955 and unknown gene and B965_RS07230 and unknown gene).

Genes: 1224932.3.630_5.peg, 1224932.3.632_4.peg, 1224932.3.633_1.peg, 1224932.3.1607_19.peg, 1224932.3.2064_12.peg, 1224932.3.631_6.peg, 1224932.3.634_14.peg, 1224932.3.635_13.peg, B965_RS09270, B965_RS12650, B965_RS07605, B965_RS08690, B965_RS09955, B965_RS07230